EMBL GEMs Mycobacterium tuberculosis H37Rv: Alternate Carbon Metabolism
Organism: Mycobacterium tuberculosis H37Rv
55 reactions and 53 genes.
The model file names no subsystems; reactions are grouped by the subsystem or pathway that their identifiers have in BiGG, VMH, KEGG or MetaCyc, so a group may be only a fragment of its pathway.

- H2O + 2-Hydroxyhepta-2-4-dienedioate → 2,4-Dihydroxyhept-2-enedioate in the cytosol. 2hh24dd hydratase, encoded by hsaE [NP_218053_1].
- 2,4-Dihydroxyhept-2-enedioate → Pyruvate + Succinic semialdehyde in the cytosol. 2,4-dihydroxyhept-2-ene-1,7-dioic acid aldolase (EC 4.1.2.52), no gene assigned.
- 3-hydroxycinnamic acid + H+ + NADH + O2 → 2,3-dihydroxicinnamic acid + H2O + NAD+ in the cytosol. 3-hydroxycinnamate hydroxylase (EC 1.14.13.127), no gene assigned.
- 2,3-dihydroxicinnamic acid + O2 → H+ + 2-hydroxy-6-ketononatrienedioate in the cytosol. 2,3-dihydroxycinnamate 1,2-dioxygenase (EC 1.13.11.16), no gene assigned.
- H2O + 2-hydroxy-6-ketononatrienedioate → Fumarate + H+ + 2-Oxopent-4-enoate in the cytosol. 2-hydroxy-6-ketononotrienedioate hydrolase (EC 3.7.1.14), encoded by hsaD [NP_218086_1].
- H2O + 2-Oxopent-4-enoate → 4-Hydroxy-2-oxopentanoate in the cytosol. 2-oxopent-4-enoate hydratase (EC 4.2.1.80), encoded by hsaE [NP_218053_1].
- 4-Hydroxy-2-oxopentanoate → Acetaldehyde + Pyruvate in the cytosol. 4-hydroxy-2-oxopentanoate aldolase (EC 4.1.3.39), encoded by mhpE [NP_217986_1] or hsaF [NP_218051_1].
- Acetaldehyde + H2O + NAD+ → Acetate + 2 H+ + NADH in the cytosol. Aldehyde dehydrogenase (acetaldehyde, NAD) (EC 1.2.1.5), encoded by Rv0147 [NP_214661_1] or Rv0223c [NP_214737_1] or Rv0458 [NP_214972_1] or (aldA [NP_215282_1] and pcd [YP_177953_1]).
- Acetaldehyde + H2O + NADP+ → Acetate + 2 H+ + NADPH in the cytosol. Aldehyde dehydrogenase (acetaldehyde, NADP) (EC 1.2.1.5), encoded by Rv0458 [NP_214972_1].
- 5-Dehydro-D-gluconate + H+ + NADPH ⇌ D-Gluconate + NADP+ in the cytosol. 5-dehydro-D-gluconate reductase (EC 1.1.1.69), encoded by Rv0547c [NP_215061_1] or Rv1865c [NP_216381_1] or Rv2573 [NP_217089_3].
- N-Acetyl-D-glucosamine 6-phosphate + H2O → Acetate + D-Glucosamine 6-phosphate in the cytosol. N-acetylglucosamine-6-phosphate deacetylase (EC 3.5.1.25), encoded by nagA [NP_217849_1].
- D-Glyceraldehyde + H+ + NADH ⇌ Glycerol + NAD+ in the cytosol. Alcohol dehydrogenase (glycerol) (EC 1.1.1.72), encoded by adhB [YP_177754_1].
- ATP + Glycerol → ADP + Glycerol 3-phosphate + H+ in the cytosol. Glycerol kinase (EC 2.7.1.30), encoded by glpK [NP_218213_1].
- H2O + NAD+ + Phenylacetaldehyde ⇌ 2 H+ + NADH + Phenylacetic acid in the cytosol. Aldehyde dehydrogenase (phenylacetaldehyde, NAD) (EC 1.2.1.5), encoded by aldC [NP_217374_1].
- H2O + NADP+ + Propanal → 2 H+ + NADPH + Propionate (n-C3:0) in the cytosol. Aldehyde dehydrogenase (propanal, NADP), encoded by Rv0458 [NP_214972_1].
- Butanal + H2O + NAD+ → Butyrate (n-C4:0) + 2 H+ + NADH in the cytosol. Aldehyde dehydrogenase (butanal, NAD), encoded by Rv0223c [NP_214737_1].
- Butanal + H2O + Ferredoxin (oxidized form 4:2) ⇌ Butyrate (n-C4:0) + 3 H+ + Ferredoxin (reduced form 4:2) in the cytosol. Butyraldehyde:ferredoxin oxidoreductase, no gene assigned.
- (S)-3-Methyl-2-oxopentanoate + CoA + Ferredoxin (oxidized form 4:2) ⇌ CO2 + H+ + 2-Methylbutanoyl-CoA + Ferredoxin (reduced form 4:2) in the cytosol. 3-methyl-2-oxopentanoate dehydrogenase (ferredoxin), no gene assigned.
- L-Arginine + H2O → L-Citrulline + Ammonium in the cytosol. Arginine deiminase (EC 3.5.3.6), encoded by arcA [NP_215517_1] or Rv2323c [NP_216839_1].
- H2O + Cyclic diguanosine monophosphate → H+ + 5-Phosphoguanylyl(3->5)guanosine in the cytosol. 3,5-cyclic-nucleotide phosphodiesterase, encoded by phoP [NP_215271_1] or Rv1354c [NP_215870_1] or Rv1626 [NP_216142_1] or dosT [NP_216543_1].
- ATP + D-Galactose ⇌ ADP + Alpha-D-Galactose 1-phosphate + H+ in the cytosol. Galactokinase (EC 2.7.1.6), encoded by galK [NP_215134_1].
- H2O + L-Lactaldehyde + NAD+ → 2 H+ + L-Lactate + NADH in the cytosol. Lactaldehyde dehydrogenase (EC 1.2.1.22), encoded by Rv0223c [NP_214737_1] or Rv0458 [NP_214972_1] or adhB [YP_177754_1].
- H+ + L-Lactaldehyde + NADH ⇌ (S)-Propane-1,2-diol + NAD+ in the cytosol. Lacaldehyde reductase (S-propane-1,2-diol forming) (EC 1.1.1.77), no gene assigned.
- Succinyl-CoA → (R)-Methylmalonyl-CoA in the cytosol. Methylmalonyl-CoA mutase (EC 5.4.99.2), encoded by mutA [NP_216008_1] and mutB [NP_216009_1].
- (R)-Methylmalonyl-CoA ⇌ (S)-Methylmalonyl-CoA in the cytosol. Methylmalonyl-CoA epimerase (EC 5.1.99.1), encoded by far [NP_215370_1] or Rv1322A [YP_177643_1].
- 2-Phosphoglycolate + H2O → Glycolate + Phosphate in the cytosol. Phosphoglycolate phosphatase (EC 3.1.3.18), encoded by ptkA [NP_216748_2] or Rv3376 [NP_217893_1].
- Glycolate + Ubiquinone-8 → Glyoxylate + Ubiquinol-8 in the cytosol. Glycolate oxidase, encoded by Rv1257c [NP_215773_1].
- Glycolate + Menaquinone 8 → Glyoxylate + Menaquinol 8 in the cytosol. Glycolate oxidase, encoded by Rv1257c [NP_215773_1].
- 2-Demethylmenaquinone 8 + Glycolate → 2-Demethylmenaquinol 8 + Glyoxylate in the cytosol. Glycolate oxidase, encoded by Rv1257c [NP_215773_1].
- D-Mannose 1-phosphate ⇌ D-Mannose 6-phosphate in the cytosol. Phosphomannomutase (EC 5.4.2.8), encoded by pmmA [NP_217774_1] or pmmB [NP_217825_1] or mrsA [NP_217958_1].
- D-Mannose 6-phosphate ⇌ D-Fructose 6-phosphate in the cytosol. Mannose-6-phosphate isomerase (EC 5.3.1.8), encoded by manA [NP_217772_1].
- H2O + D-Mannose 6-phosphate → D-Mannose + Phosphate in the cytosol. Mannose 6-phosphate phosphatase, encoded by Rv1692 [NP_216208_1].
- ATP + D-Mannose → ADP + H+ + D-Mannose 6-phosphate in the cytosol. Hexokinase (D-mannose:ATP) (EC 2.7.1.7), no gene assigned.
- 2-Deoxy-D-ribose 1-phosphate ⇌ 2-Deoxy-D-ribose 5-phosphate in the cytosol. Phosphopentomutase 2 (deoxyribose) (EC 5.4.2.7), no gene assigned.
- 2-Deoxy-D-ribose 5-phosphate → Acetaldehyde + Glyceraldehyde 3-phosphate in the cytosol. Deoxyribose-phosphate aldolase (EC 4.1.2.4), encoded by deoC [NP_214992_1].
- ATP + D-Ribose → ADP + H+ + Alpha-D-Ribose 5-phosphate in the cytosol. Ribokinase (EC 2.7.1.15), encoded by rbsK [NP_216952_1].
- 2-Hydroxy-3-oxopropanoate + H+ + NADH ⇌ (R)-Glycerate + NAD+ in the cytosol. Tartronate semialdehyde reductase (EC 1.1.1.60), encoded by Rv0770 [NP_215284_1].
- UDPglucose ⇌ UDPgalactose in the cytosol. UDPglucose 4-epimerase (EC 5.1.3.2), encoded by galE1 [NP_215015_2] or galE2 [NP_215050_2] or Rv3725 [NP_218242_1] or galE3 [YP_177737_1].
- D-Xylose ⇌ D-Xylulose in the cytosol. Xylose isomerase (EC 5.3.1.5), no gene assigned.
- ATP + D-Xylulose → ADP + H+ + D-Xylulose 5-phosphate in the cytosol. Xylulokinase (EC 2.7.1.17), encoded by xylB [NP_215243_1].
- Maltose + Maltotetraose → D-Glucose + Maltopentaose in the cytosol. Amylomaltase (maltotetraose) (EC 2.4.1.25), encoded by malQ [NP_216297_1].
- D-Glucose ⇌ D-Fructose in the cytosol. Xylose isomerase (EC 5.3.1.5), no gene assigned.
- Maltose + Maltopentaose → D-Glucose + Maltohexaose in the cytosol. Amylomaltase (maltopentaose) (EC 2.4.1.25), encoded by malQ [NP_216297_1].
- Maltose + Maltohexaose → D-Glucose + Maltoheptaose in the cytosol. Amylomaltase (maltohexaose) (EC 2.4.1.25), encoded by malQ [NP_216297_1].
- H2O + Maltopentaose → D-Glucose + Maltotetraose in the cytosol. Maltodextrin glucosidase (maltopentaose) (EC 3.2.1.74), no gene assigned.
- H2O + Maltotetraose → D-Glucose + Maltotriose in the cytosol. Maltodextrin glucosidase (maltotetraose), no gene assigned.
- H2O + Maltotriose → D-Glucose + Maltose in the cytosol. Maltodextrin glucosidase (maltotriose) (EC 3.2.1.20), no gene assigned.
- Trehalose ⇌ Maltose in the cytosol. Maltose trehalose isomerase (EC 5.4.99.16), encoded by treS [NP_214640_1] or mak [NP_214641_1].
- Maltopentaose + Phosphate ⇌ D-Glucose 1-phosphate + Maltotetraose in the cytosol. Maltodextrin phosphorylase (maltopentaose) (EC 2.4.1.1), no gene assigned.
- D-Glucose 1-phosphate ⇌ D-Glucose 6-phosphate in the cytosol. Phosphoglucomutase (EC 5.4.2.5), encoded by pgmA [NP_217584_1].
- D-Glucose 6-phosphate + UDPglucose → H+ + Alpha,alpha'-Trehalose 6-phosphate + UDP in the cytosol. Alpha,alpha-trehalose-phosphate synthase (UDP-forming) (EC 2.4.1.15), encoded by otsA [NP_218007_1].
- H2O + Alpha,alpha'-Trehalose 6-phosphate → D-Glucose 6-phosphate + D-Glucose in the cytosol. Trehalose-6-phosphate hydrolase (EC 3.2.1.93), encoded by glgE [NP_215843_2].
- H2O + Alpha,alpha'-Trehalose 6-phosphate → Phosphate + Trehalose in the cytosol. Trehalose-phosphatase (EC 3.1.3.12), encoded by otsB2 [NP_217889_1] and otsB1 [YP_177855_1].
- Formyl-CoA + Oxalate ⇌ Formate + Oxalyl-CoA in the cytosol. Formyl-CoA Transferase (EC 2.8.3.16), encoded by Rv3272 [NP_217789_1].
- H+ + Oxalyl-CoA → CO2 + Formyl-CoA in the cytosol. Oxalyl-CoA decarboxylase (EC 4.1.1.8), encoded by oxcA [NP_214632_1].